Propanoate metabolism - Clostridium sp. OS1-26
KEGG pathway cloo00640
Organism: Clostridium sp. OS1-26 (Prokaryotes > Bacteria > Clostridia > Clostridium)
Derived from the reference map by orthology, which does not show that the pathway is active here.
Only part of this genome's gene assignments is listed here.
Class: Metabolism > Carbohydrate metabolism

[Reactions]
* Propanoyl-CoA <=> Propenoyl-CoA. Electron-transferring flavoprotein + Propanoyl-CoA <=> Reduced electron-transferring flavoprotein + Propenoyl-CoA (R04432, EC 1.3.8.1). Catalysed by butyryl-CoA dehydrogenase: RCG18_11305.
* 2-Oxobutanoate <=> Propanoyl-CoA. 2-Oxobutanoate + CoA <=> Propanoyl-CoA + Formate (R06987, EC 2.3.1.54). Catalysed by formate C-acetyltransferase: pflB (RCG18_03080), pflB (RCG18_11470).
* Enzyme N6-(dihydrolipoyl)lysine => Enzyme N6-(lipoyl)lysine. Enzyme N6-(dihydrolipoyl)lysine + NAD+ <=> Enzyme N6-(lipoyl)lysine + NADH + H+ (R07618, EC 1.8.1.4). Catalysed by dihydrolipoyl dehydrogenase: lpdA (RCG18_05055), lpdA (RCG18_08840).
* Acetyl-CoA => Malonyl-CoA. ATP + Acetyl-CoA + HCO3- <=> ADP + Orthophosphate + Malonyl-CoA (R00742, EC 6.4.1.2). Catalysed by acetyl-CoA carboxylase, biotin carboxylase subunit: RCG18_06845; acetyl-CoA carboxylase carboxyl transferase subunit beta: accD (RCG18_06840); acetyl-CoA carboxylase biotin carboxyl carrier protein: accB (RCG18_06855).
* Glycerone phosphate => Methylglyoxal. Glycerone phosphate <=> Methylglyoxal + Orthophosphate (R01016, EC 4.2.3.3). Catalysed by methylglyoxal synthase: mgsA (RCG18_02760).
